SRR9220335.asm1 (Gibbons-Lab/2021_microbiome_course_data): Vitamin B12 and protoheme metabolism
Organism: an organism or community that the file does not name
3 reactions and 2 genes.
The model file names no subsystems; reactions are grouped by the subsystem or pathway that their identifiers have in BiGG, VMH, KEGG or MetaCyc, so a group may be only a fragment of its pathway.

1. GDOCBIK
   Adenosyl cobinamide + GTP ⇌ Adenosyl cobinamide phosphate + GDP + H+  (cytosol)
   Genes: k141_90_30

2. SAMU3
   S-Adenosyl-L-methionine + 7 H+ + Uroporphyrinogen III → S-Adenosyl-L-homocysteine + Precorrin-1  (cytosol)
   Genes: k141_180_32

3. ALMPC
   S-Adenosyl-L-methionine + Precorrin-1 → S-Adenosyl-L-homocysteine + Dihydrosirohydrochlorin + 8 H+  (cytosol)
   Genes: k141_180_32